One subsystem of 699246.3 (emmamglass/ProbioticsAndWomensHealth), a genome-scale metabolic model of Mageeibacillus indolicus UPII9-5: 6 reactions and 6 genes.
The model file names no subsystems; reactions are grouped by the subsystem or pathway that their identifiers have in BiGG, VMH, KEGG or MetaCyc, so a group may be only a fragment of its pathway.
Gene identifiers with a prefix, such as clo:HMPREF0868_0441, appear to be sequence matches in KEGG and can belong to other species.

reaction | equation | compartment | EC | gene rule | PMID
Fructose-Bisphosphate Aldolase, Putative | Glycerone-phosphate + Glyceraldehyde3-phosphate ⇌ D-fructose-1,6-bisphosphate | cytosol | 4.1.2.13 | clo:HMPREF0868_0441 | -
Phosphofructokinase | ATP + D-fructose-6-phosphate ⇌ ADP + H+ + D-fructose-1,6-bisphosphate | cytosol | 2.7.1.11 | clo:HMPREF0868_0847 or clo:HMPREF0868_1133 | -
Formate dehydrogenase (NADP+) | NADP + Formate → NADPH + CO2 | cytosol | 1.17.1.10, 1.2.1.43 | dsa:Desal_1735 | -
L-glutamate:coenzyme F420-0 ligase (GDP-forming) | 10-[(2S,3S,4R)-5-{[(1S)-1-carboxylatoethyl phosphonato]oxy}-2,3,4-trihydroxypentyl]-8-hydroxy- 2,4-dioxo-2H,3H,4H,10H-pyrimido[4,5-b]quinolin-3-ide + L-Glutamate + GTP → Coenzyme F420-1 + Phosphate + GDP + H+ | cytosol | 6.3.2.31 | mel:Metbo_2435 | -
L-glutamate:coenzyme F420-1 ligase (GDP-forming) | Coenzyme F420-1 + L-Glutamate + GTP → Coenzyme F420 + Phosphate + GDP + H+ | cytosol | 6.3.2.34 | mel:Metbo_2435 | -
5,10-methylenetetrahydromethanopterin:glycine hydroxymethyltransferase | H4MPT + L-Serine ⇌ 5,10-Methylenetetrahydromethanopterin + H2O + Glycine | cytosol | 2.1.2.-, 2.1.2.1 | emt:CPZ25_004365 | -

Subsystem: Methane metabolism